TCA cycle VIII (helicobacter) in Streptococcus gallolyticus subsp. gallolyticus DSM 16831
Subsystem of Generated by homology with MetaCyc database (JunGeng/Microbiota-D3), a genome-scale metabolic model of Streptococcus gallolyticus subsp. gallolyticus DSM 16831. It holds 3 reactions and 2 genes.

1. citrate synthase (CITSYN-RXN), EC 2.3.3.16, 2.3.3.1
   acetyl-CoA + oxaloacetate + H2O → citrate + coenzyme A + H+  (system)
   Genes: WP_074656500.1

2. citrate hydro-lyase;citrate dehydratase;citrate hydro-lyase (cis-aconitate-forming);aconitase;aconitate hydratase;Cytoplasmic aconitate hydratase (ACONITATEDEHYDR-RXN)
   citrate ⇌ cis-aconitate + H2O  (system)
   Genes: WP_013642889.1

3. D-threo-isocitrate hydro-lyase (cis-aconitate-forming);aconitate hydratase;aconitase (ACONITATEHYDR-RXN)
   cis-aconitate + H2O ⇌ D-threo-isocitrate  (system)
   Genes: WP_013642889.1